Cardiolipin Biosynthesis CL(i-12:0/15:0/16:0/16:0) (SMP0232321)

Organism: Homo sapiens
Category: Metabolite Pathway / Metabolic

Summary
Cardiolipin (CL) is an important component of the inner mitochondrial membrane where it constitutes about 20% of the total lipid composition. It is essential for the optimal function of numerous enzymes that are involved in mitochondrial energy metabolism (Wikipedia). Cardiolipin biosynthesis occurs mainly in the mitochondria, but there also exists an alternative synthesis route for CDP-diacylglycerol that takes place in the endoplasmic reticulum. This second route may supplement this pathway. All membrane-localized enzymes are coloured dark green in the image. First, dihydroxyacetone phosphate (or glycerone phosphate) from glycolysis is used by the cytosolic enzyme glycerol-3-phosphate dehydrogenase [NAD(+)] to synthesize sn-glycerol 3-phosphate. Second, the mitochondrial outer membrane enzyme glycerol-3-phosphate acyltransferase esterifies an acyl-group to the sn-1 position of sn-glycerol 3-phosphate to form 1-acyl-sn-glycerol 3-phosphate (lysophosphatidic acid or LPA). Third, the enzyme 1-acyl-sn-glycerol-3-phosphate acyltransferase converts LPA into phosphatidic acid (PA or 1,2-diacyl-sn-glycerol 3-phosphate) by esterifying an acyl-group to the sn-2 position of the glycerol backbone. PA is then transferred to the inner mitochondrial membrane to continue cardiolipin synthesis. Fourth, magnesium-dependent phosphatidate cytidylyltransferase catalyzes the conversion of PA into CDP-diacylglycerol. Fifth, CDP-diacylglycerol--glycerol-3-phosphate 3-phosphatidyltransferase synthesizes phosphatidylglycerophosphate (PGP). Sixth, phosphatidylglycerophosphatase and protein-tyrosine phosphatase dephosphorylates PGP to form phosphatidylglycerol (PG). Last, cardiolipin synthase catalyzes the synthesis of cardiolipin by transferring a phosphatidyl group from a second CDP-diacylglycerol to PG. It requires a divalent metal cation cofactor.

Reactions among these elements
1. Dihydroxyacetone phosphate + NADH => Glycerol 3-phosphate + NAD; catalyst: Glycerol-3-phosphate dehydrogenase [NAD(+)], cytoplasmic (GPD1)
2. Isododecanoyl-CoA + Glycerol 3-phosphate => Coenzyme A + LysoPA(i-12:0/0:0); catalyst: Glycerol-3-phosphate acyltransferase (GPAM)

Proteins
Glycerol-3-phosphate dehydrogenase [NAD(+)], cytoplasmic (GPD1, P21695); 1-Acyl-sn-glycerol-3-phosphate acyltransferase epsilon (AGPAT5, Q9NUQ2); Phosphatidate cytidylyltransferase 2 (CDS2, O95674); CDP-diacylglycerol--glycerol-3-phosphate 3-phosphatidyltransferase, mitochondrial (PGS1, Q32NB8); Phosphatidylglycerophosphatase and protein-tyrosine phosphatase 1 (PTPMT1, Q8WUK0); Cardiolipin synthase (CRLS1, Q9UJA2); Glycerol-3-phosphate acyltransferase

Genes in the diagram
GPAM

Metabolites
CDP-DG(16:0/16:0); Coenzyme A; Cytidine monophosphate; Cytidine triphosphate; Dihydroxyacetone phosphate; Glycerol 3-phosphate; Hydrogen Ion; Isododecanoyl-CoA; LysoPA(i-12:0/0:0); NAD; NADH; Pentadecanoyl-CoA; PG(16:0/16:0); Phosphate; Pyrophosphate; Water

References
PMID 16678169, PMID 21173190, PMID 22409430, PMID 18238778, PMID 16460752, PMID 24549054, PMID 7772607, PMID 14702039, PMID 17974005